A KEGG organism pathway
Organism: Escherichia coli 55989 (EAEC) (Prokaryotes > Bacteria > Enterobacteria > Escherichia)
Projected from a reference pathway through KEGG orthologs, so not all of it need apply to this organism.

[Genes]
  htpG (EC55989_0486): molecular chaperone HSP90 family [K04079]
  EC55989_tRNA15: tRNA-Met [K14230]
  EC55989_tRNA18: tRNA-Met [K14230]
  EC55989_tRNA31: tRNA-Met [K14230]
  EC55989_tRNA32: tRNA-Met [K14230]
  EC55989_tRNA33: tRNA-Met [K14230]
  EC55989_tRNA35: tRNA-Met [K14230]
  EC55989_tRNA65: tRNA-Met [K14230]
  EC55989_tRNA72: tRNA-Met [K14230]
  EC55989_tRNA81: tRNA-Met [K14230]
  EC55989_tRNA88: tRNA-Met [K14230]
  EC55989_tRNA92: tRNA-Met [K14230]
  dnaK (EC55989_0014): chaperone Hsp70, co-chaperone with DnaJ [K04043]
  groL (EC55989_4698): Cpn60 chaperonin GroEL, large subunit of GroESL [K04077; EC 5.6.1.7]
  chaC (EC55989_1316): regulatory protein for cation transport [K07232; EC 4.3.2.7]

This pathway is Integrated stress response (ISR) signaling pathway - Escherichia coli 55989 (EAEC).
KEGG pathway eck04156
Class: Cellular Processes > Cell growth and death
